Glycosylphosphatidylinositol (GPI)-anchor biosynthesis in Homo sapiens
Subsystem of blankName (saracardoso/Metabolic_Models), a genome-scale metabolic model of Homo sapiens. It holds 29 reactions and 25 genes.

reaction | equation | compartment | EC | gene rule | PMID
MAR08379 | PI pool + UDP-N-acetylglucosamine -> H+ + N-acetyl-D-glucosaminylphosphatidylinositol + UDP | cytosol | 2.4.1.198 | (PIGQ and PIGH and PIGC and PIGA) or HERC3 or PYURF or PIGP or PIGY | -
MAR08380 | H2O + N-acetyl-D-glucosaminylphosphatidylinositol -> 6-(alpha-D-glucosaminyl)-1-phosphatidyl-1D-myo-inositol + acetate | cytosol | 3.5.1.89 | PIGL | -
MAR08381 | 6-(alpha-D-glucosaminyl)-1-phosphatidyl-1D-myo-inositol + palmitoyl-CoA -> CoA + glucosaminyl-acylphosphatidylinositol | cytosol | 2.3.-.- | PIGW | -
MAR07185 | PI pool + UDP-N-acetylglucosamine -> H+ + N-acetyl-D-glucosaminylphosphatidylinositol + UDP | endoplasmic reticulum | 2.4.1.198 | (PIGQ and PIGH and PIGC and PIGA) or HERC3 or PYURF or PIGP or PIGY | -
MAR07186 | H2O + N-acetyl-D-glucosaminylphosphatidylinositol -> 6-(alpha-D-glucosaminyl)-1-phosphatidyl-1D-myo-inositol + acetate | endoplasmic reticulum | 3.5.1.89 | PIGL | -
MAR07187 | 6-(alpha-D-glucosaminyl)-1-phosphatidyl-1D-myo-inositol + palmitoyl-CoA -> CoA + glucosaminyl-acylphosphatidylinositol | endoplasmic reticulum | 2.3.-.- | PIGW | -
MAR08383 | dolichyl-phosphate-D-mannose + glucosaminyl-acylphosphatidylinositol -> dolichyl-phosphate + H+ + mgacpail heparan sulfate | endoplasmic reticulum | 2.4.1.- | PIGM and PIGX | -
MAR08384 | dolichyl-phosphate-D-mannose + mgacpail heparan sulfate -> dolichyl-phosphate + H+ + m2gacpail heparan sulfate | endoplasmic reticulum | 2.4.1.- | PIGV | -
MAR08385 | dolichyl-phosphate-D-mannose + m2gacpail heparan sulfate -> dolichyl-phosphate + H+ + m3gacpail heparan sulfate | endoplasmic reticulum | 2.4.1.- | PIGB | -
MAR08393 | m3gacpail heparan sulfate + PE-LD pool -> 1,2-diacylglycerol-LD-PE pool + em3gacpail heparan sulfate | endoplasmic reticulum | - | PIGF or PIGO or PIGG | -
MAR08395 | em3gacpail heparan sulfate + PE-LD pool -> 1,2-diacylglycerol-LD-PE pool + emem2gacpail heparan sulfate | endoplasmic reticulum | - | PIGF or PIGG | -
MAR08399 | emem2gacpail heparan sulfate + PE-LD pool -> 1,2-diacylglycerol-LD-PE pool + gpi heparan sulfate | endoplasmic reticulum | 2.7.-.- | PIGN | -
MAR08404 | glycophosphatidylinositol-(GPI)-anchored-protein-precursor + gpi heparan sulfate -> gpi_prot heparan sulfate + gpi_sig | endoplasmic reticulum | - | PIGS and PIGU and PIGT and PIGK and GPAA1 | -
MAR08405 | gpi_prot heparan sulfate + H2O -> dgpi_prot heparan sulfate + H+ + palmitate | endoplasmic reticulum | 3.1.-.- | PGAP1 | -
MAR08397 | em3gacpail heparan sulfate + PE-LD pool -> 1,2-diacylglycerol-LD-PE pool + em2emgacpail heparan sulfate | endoplasmic reticulum | 2.7.-.- | PIGN | -
MAR08390 | dolichyl-phosphate-D-mannose + em2emgacpail heparan sulfate -> dolichyl-phosphate + H+ + mem2emgacpail heparan sulfate | endoplasmic reticulum | 2.4.1.- | PIGZ | -
MAR08407 | glycophosphatidylinositol-(GPI)-anchored-protein-precursor + mem2emgacpail heparan sulfate -> gpi_sig + mem2emgacpail_prot heparan sulfate | endoplasmic reticulum | - | PIGS and PIGU and PIGT and PIGK and GPAA1 | -
MAR08398 | em2emgacpail heparan sulfate + PE-LD pool -> 1,2-diacylglycerol-LD-PE pool + gpi heparan sulfate | endoplasmic reticulum | - | PIGF or PIGG | -
MAR08402 | em2emgacpail heparan sulfate + glycophosphatidylinositol-(GPI)-anchored-protein-precursor -> em2emgacpail_prot heparan sulfate + gpi_sig | endoplasmic reticulum | - | PIGS and PIGU and PIGT and PIGK and GPAA1 | -
MAR08403 | em2emgacpail_prot heparan sulfate + H2O -> dem2emgacpail_prot heparan sulfate + H+ + palmitate | endoplasmic reticulum | 3.1.-.- | PGAP1 | -
MAR08394 | m3gacpail heparan sulfate + PE-LD pool -> 1,2-diacylglycerol-LD-PE pool + m2emgacpail heparan sulfate | endoplasmic reticulum | 2.7.-.- | PIGN | -
MAR08389 | dolichyl-phosphate-D-mannose + m2emgacpail heparan sulfate -> dolichyl-phosphate + H+ + m3emgacpail heparan sulfate | endoplasmic reticulum | 2.4.1.- | PIGZ | -
MAR08401 | m3emgacpail heparan sulfate + PE-LD pool -> 1,2-diacylglycerol-LD-PE pool + mem2emgacpail heparan sulfate | endoplasmic reticulum | - | PIGF or PIGO or PIGG | -
MAR08396 | m2emgacpail heparan sulfate + PE-LD pool -> 1,2-diacylglycerol-LD-PE pool + em2emgacpail heparan sulfate | endoplasmic reticulum | - | PIGF or PIGO or PIGG | -
MAR08406 | glycophosphatidylinositol-(GPI)-anchored-protein-precursor + m3gacpail heparan sulfate -> gpi_sig + m3gacpail_prot heparan sulfate | endoplasmic reticulum | - | PIGS and PIGU and PIGT and PIGK and GPAA1 | - Closed in the default model.
MAR08392 | m2gacpail heparan sulfate + PE-LD pool -> 1,2-diacylglycerol-LD-PE pool + memgacpail heparan sulfate | endoplasmic reticulum | 2.7.-.- | PIGN | -
MAR08388 | dolichyl-phosphate-D-mannose + memgacpail heparan sulfate -> dolichyl-phosphate + H+ + m2emgacpail heparan sulfate | endoplasmic reticulum | 2.4.1.- | PIGB | -
MAR08391 | mgacpail heparan sulfate + PE-LD pool -> 1,2-diacylglycerol-LD-PE pool + emgacpail heparan sulfate | endoplasmic reticulum | 2.7.-.- | PIGN | -
MAR08387 | dolichyl-phosphate-D-mannose + emgacpail heparan sulfate -> dolichyl-phosphate + H+ + memgacpail heparan sulfate | endoplasmic reticulum | 2.4.1.- | PIGV | -

Genes: PIGQ, PIGH, PIGC, PIGA, HERC3, PYURF, PIGP, PIGY, PIGL, PIGW, PIGM, PIGX, PIGV, PIGB, PIGZ, PIGN, PIGF, PIGO, PIGG, PIGS, PIGU, PIGT, PIGK, GPAA1, PGAP1